Lactobacillus malefermentans DSM 5705 = KCTC 3548 (Tjmoutinho/Lactobacillus): Purine metabolism
Organism: Secundilactobacillus malefermentans DSM 5705 = KCTC 3548
38 reactions and 29 genes.
The model file names no subsystems; reactions are grouped by the subsystem or pathway that their identifiers have in BiGG, VMH, KEGG or MetaCyc, so a group may be only a fragment of its pathway.

- H2O + ATP -> ADP + Phosphate + H+ in the cytosol. ATP phosphohydrolase (protein-secreting) (EC 3.6.1.15, 3.6.1.3, 3.6.1.5), encoded by 1122149_._3_._peg_._178 or 1122149_._3_._peg_._280.
- Phosphate + Inosine <-> HYXN + Ribose 1-phosphate in the cytosol. inosine:phosphate alpha-D-ribosyltransferase (EC 2.4.2.1, 2.4.2.15), encoded by 1122149_._3_._peg_._79.
- PRPP + HYXN -> PPi + H+ + IMP in the cytosol. IMP:diphosphate phospho-D-ribosyltransferase (EC 2.4.2.8), encoded by 1122149_._3_._peg_._1774.
- NADP + NH3 + IMP <-> NADPH + 2 H+ + GMP in the cytosol. inosine-5'-phosphate:NADP+ oxidoreductase (aminating) (EC 1.6.6.8, 1.7.1.7), encoded by 1122149_._3_._peg_._1869.
- ATP + H+ + GMP <-> ADP + GDP in the cytosol. ATP:GMP phosphotransferase (EC 2.7.4.8), encoded by 1122149_._3_._peg_._1306 or 1122149_._3_._peg_._1306.
- GTP + L-Aspartate + IMP -> Phosphate + GDP + 2 H+ + Adenylosuccinate in the cytosol. IMP:L-aspartate ligase (GDP-forming) (EC 6.3.4.4), encoded by 1122149_._3_._peg_._1870.
- Adenylosuccinate <-> AMP + Fumarate in the cytosol. N6-(1,2-dicarboxyethyl)AMP AMP-lyase (fumarate-forming) (EC 4.3.2.2), encoded by 1122149_._3_._peg_._1871 or 1122149_._3_._peg_._1871.
- SAICAR <-> H+ + Fumarate + AICAR in the cytosol. 1-(5'-Phosphoribosyl)-5-amino-4-(N-succinocarboxamide)-imidazole AMP-lyase (EC 4.3.2.2), encoded by 1122149_._3_._peg_._1871 or 1122149_._3_._peg_._1871.
- H2O + Inosine <-> D-Ribose + HYXN in the cytosol. Inosine ribohydrolase (EC 3.2.2.1, 3.2.2.2, 3.2.2.8), encoded by 1122149_._3_._peg_._1143 or 1122149_._3_._peg_._1883.
- H2O + Adenosine <-> D-Ribose + Adenine in the cytosol. Adenosine ribohydrolase (EC 3.2.2.1, 3.2.2.7, 3.2.2.8), encoded by 1122149_._3_._peg_._1143 or 1122149_._3_._peg_._1883.
- H2O + Xanthosine <-> D-Ribose + XAN in the cytosol. Xanthosine ribohydrolase (EC 3.2.2.1, 3.2.2.8), encoded by 1122149_._3_._peg_._1143 or 1122149_._3_._peg_._1883.
- H2O + Guanosine <-> D-Ribose + Guanine in the cytosol. Guanosine ribohydrolase (EC 3.2.2.1, 3.2.2.8), encoded by 1122149_._3_._peg_._1143 or 1122149_._3_._peg_._1883.
- Phosphate + Guanosine <-> Guanine + Ribose 1-phosphate in the cytosol. guanosine:phosphate alpha-D-ribosyltransferase (EC 2.4.2.1, 2.4.2.15), encoded by 1122149_._3_._peg_._79.
- PRPP + Guanine -> PPi + H+ + GMP in the cytosol. GMP:diphosphate 5-phospho-alpha-D-ribosyltransferase (EC 2.4.2.22, 2.4.2.7, 2.4.2.8), encoded by 1122149_._3_._peg_._1774.
- Phosphate + Deoxyguanosine <-> Guanine + deoxyribose-1-phosphate in the cytosol. Deoxyguanosine:orthophosphate ribosyltransferase (EC 2.4.2.1, 2.4.2.4), encoded by 1122149_._3_._peg_._79.
- Phosphate + Deoxyadenosine <-> Adenine + deoxyribose-1-phosphate in the cytosol. Deoxyadenosine:orthophosphate ribosyltransferase (EC 2.4.2.1), encoded by 1122149_._3_._peg_._79.
- PRPP + Adenine -> PPi + AMP + H+ in the cytosol. AMP:diphosphate phospho-D-ribosyltransferase (EC 2.4.2.7, 2.4.2.8), encoded by 1122149_._3_._peg_._622.
- Phosphate + Adenosine <-> Adenine + Ribose 1-phosphate in the cytosol. Adenosine:phosphate alpha-D-ribosyltransferase (EC 2.4.2.1), encoded by 1122149_._3_._peg_._79.
- Phosphate + Urate-3-ribonucleoside <-> Urate + Ribose 1-phosphate in the cytosol. urate-3-ribonucleoside:phosphate D-ribosyltransferase (EC 2.4.2.16), encoded by 1122149_._3_._peg_._81.
- Phosphate + Xanthosine <-> XAN + Ribose 1-phosphate in the cytosol. Xanthosine:orthophosphate ribosyltransferase (EC 2.4.2.-, 2.4.2.1), encoded by 1122149_._3_._peg_._79.
- PRPP + XAN -> PPi + H+ + XMP in the cytosol. XMP:pyrophosphate phosphoribosyltransferase (EC 2.4.2.22, 2.4.2.8), encoded by 1122149_._3_._peg_._1774 or 1122149_._3_._peg_._61.
- Phosphate + Deoxyinosine <-> HYXN + deoxyribose-1-phosphate in the cytosol. Deoxyinosine:orthophosphate ribosyltransferase (EC 2.4.2.1, 2.4.2.4), encoded by 1122149_._3_._peg_._79.
- H2O + Guanosine 3',5'-bis(diphosphate) -> PPi + GDP in the cytosol. guanosine-3',5'-bis(diphosphate) 3'-diphosphohydrolase (EC 3.1.7.2), encoded by 1122149_._3_._peg_._1701.
- ATP + AMP + H+ <-> 2 ADP in the cytosol. ATP:AMP phosphotransferase (EC 2.7.4.3), encoded by 1122149_._3_._peg_._41.
- 5-Hydroxy-2-oxo-4-ureido-2,5-dihydro-1H-imidazole-5-carboxylate -> CO2 + (R)-Allantoin in the cytosol. rxn04457, no gene assigned.
- ATP + Deoxyguanosine <-> ADP + H+ + dGMP in the cytosol. ATP:deoxyguanosine 5'-phosphotransferase (EC 2.7.1.113), encoded by ((1122149_._3_._peg_._1932 or 1122149_._3_._peg_._4) and (1122149_._3_._peg_._1932 or 1122149_._3_._peg_._4)) or (1122149_._3_._peg_._1932 or 1122149_._3_._peg_._4).
- ATP + H+ + dGMP <-> ADP + dGDP in the cytosol. ATP:(d)GMP phosphotransferase (EC 2.7.4.12, 2.7.4.8), encoded by 1122149_._3_._peg_._1306 or 1122149_._3_._peg_._1306.
- H2O + L-Glutamine + PRPP -> PPi + L-Glutamate + H+ + 5-Phosphoribosylamine in the cytosol. 5-phosphoribosylamine:diphosphate phospho-alpha-D-ribosyltransferase (glutamate-amidating) (EC 2.4.2.14), encoded by 1122149_._3_._peg_._1103.
- H2O + ADPribose -> AMP + 2 H+ + ribose-5-phosphate in the cytosol. ADPribose ribophosphohydrolase (EC 3.6.1.-, 3.6.1.13, 3.6.1.21), encoded by 1122149_._3_._peg_._610.
- ATP + Deoxyadenosine <-> ADP + H+ + dAMP in the cytosol. ATP:deoxyadenosine 5'-phosphotransferase (EC 2.7.1.76), encoded by (1122149_._3_._peg_._1932 or 1122149_._3_._peg_._4) and (1122149_._3_._peg_._1932 or 1122149_._3_._peg_._4).
- ATP + H+ + dAMP <-> ADP + dADP in the cytosol. ATP:dAMP phosphotransferase (EC 2.7.4.11, 2.7.4.3), encoded by 1122149_._3_._peg_._41.
- ADP + trdrd -> H2O + dADP + trdox in the cytosol. 2'-Deoxyadenosine 5'-diphosphate:oxidized-thioredoxin 2'-oxidoreductase (EC 1.17.4.1), encoded by 1122149_._3_._peg_._2022 and 1122149_._3_._peg_._775 and 1122149_._3_._peg_._776.
- ATP + GTP <-> AMP + 2 H+ + Guanosine 5'-triphosphate,3'-diphosphate in the cytosol. ATP:GTP 3'-diphosphotransferase (EC 2.7.6.5), encoded by 1122149_._3_._peg_._1701 or (1122149_._3_._peg_._585 or 1122149_._3_._peg_._994 or 1122149_._3_._peg_._995).
- H2O + 2',3'-Cyclic AMP -> H+ + 3'-AMP in the cytosol. 2',3'-Cyclic AMP 3'-nucleotidohydrolase (EC 3.1.4.16), encoded by 1122149_._3_._peg_._1397 or 1122149_._3_._peg_._200.
- H2O + 2',3'-Cyclic GMP -> H+ + Gp in the cytosol. 2',3'-Cyclic GMP 3'-nucleotidohydrolase (EC 3.1.4.16), encoded by 1122149_._3_._peg_._1397 or 1122149_._3_._peg_._200.
- ATP + Adenosine <-> ADP + AMP + H+ in the cytosol. ATP:adenosine 5'-phosphotransferase (EC 2.7.1.20, 2.7.1.74), encoded by 1122149_._3_._peg_._1203.
- GDP + trdrd -> H2O + dGDP + trdox in the cytosol. 2'-Deoxyguanosine 5'-diphosphate:oxidized-thioredoxin 2'-oxidoreductase (EC 1.17.4.1), encoded by 1122149_._3_._peg_._2022 and 1122149_._3_._peg_._775 and 1122149_._3_._peg_._776.
- ATP + CO2 + NH3 <-> ADP + 2 H+ + Carbamoylphosphate in the cytosol. ATP:carbamate phosphotransferase (EC 2.7.2.2), encoded by 1122149_._3_._peg_._680.